Pathway: RNA polymerase - Salmonella enterica subsp. enterica serovar Newport SL254
KEGG pathway see03020
Organism: Salmonella enterica subsp. enterica serovar Newport SL254 (Prokaryotes > Bacteria > Enterobacteria > Salmonella)
Derived from the reference map by orthology, which does not show that the pathway is active here.
Class: Genetic Information Processing > Transcription

## Genes
rpoB (SNSL254_A4486): DNA-directed RNA polymerase, beta subunit [K03043; EC 2.7.7.6]
rpoC (SNSL254_A4487): DNA-directed RNA polymerase, beta' subunit [K03046; EC 2.7.7.6]
rpoA (SNSL254_A3683): DNA-directed RNA polymerase, alpha subunit [K03040; EC 2.7.7.6]
rpoZ (SNSL254_A4021): DNA-directed RNA polymerase, omega subunit [K03060; EC 2.7.7.6]
